Inorganic Ion Transport and Metabolism in Heliomicrobium modesticaldum Ice1
Subsystem of KBase model GCF_000019165.1, a genome-scale metabolic model of Heliomicrobium modesticaldum Ice1. It holds 8 reactions and 15 genes.
The model file names no subsystems; reactions are grouped by the subsystem or pathway that their identifiers have in BiGG, VMH, KEGG or MetaCyc, so a group may be only a fragment of its pathway.

- H2O [cytosol] + ATP [cytosol] + Cd2+ [cytosol] -> ADP [cytosol] + Phosphate [cytosol] + H+ [cytosol] + Cd2+ [extracellular space]. Cadmium-translocating P-type ATPase (EC 3.6.3.3, 3.6.3.46, 3.A.3.-.-), encoded by HM1_RS07650.
- H2O [cytosol] + ATP [cytosol] + Fe2+ [extracellular space] -> ADP [cytosol] + Phosphate [cytosol] + H+ [cytosol] + Fe2+ [cytosol]. iron (II) transport via ABC system, encoded by HM1_RS12820 and HM1_RS00385 and HM1_RS00390 and HM1_RS13955.
- H2O [cytosol] + ATP [cytosol] + Phosphate [extracellular space] <-> ADP [cytosol] + 2 Phosphate [cytosol] + H+ [cytosol]. phosphate-transporting ATPase (EC 3.6.3.27, 3.A.1.7.-, 7.3.2.1), encoded by HM1_RS09400 and HM1_RS09395 and HM1_RS09405 and HM1_RS09390.
- H2O [cytosol] + ATP [cytosol] + Zn2+ [extracellular space] -> ADP [cytosol] + Phosphate [cytosol] + Zn2+ [cytosol] + H+ [cytosol]. zinc transport via ABC system (EC 3.A.1.15.-, 7.2.2.s), encoded by HM1_RS11090 and HM1_RS05465 and HM1_RS11095.
- H2O [cytosol] + ATP [cytosol] + Sulfate [extracellular space] -> ADP [cytosol] + Phosphate [cytosol] + Sulfate [cytosol] + H+ [cytosol]. sulfate-transporting ATPase (EC 3.6.3.25), encoded by HM1_RS03655 and HM1_RS03660 and HM1_RS03645.
- H2O [cytosol] + ATP [cytosol] + fe3 [extracellular space] -> ADP [cytosol] + Phosphate [cytosol] + H+ [cytosol] + fe3 [cytosol]. ATP phosphohydrolase (ferric-ion-transporting) (EC 3.6.3.30, 7.2.2.e), no gene assigned.
- H2O [cytosol] + ATP [cytosol] + Hg2+ [cytosol] -> ADP [cytosol] + Phosphate [cytosol] + H+ [cytosol] + Hg2+ [extracellular space]. Mercury (Hg+2) ABC transporter, encoded by HM1_RS07650.
- H2O [cytosol] + ATP [cytosol] + H2S2O3 [extracellular space] -> ADP [cytosol] + Phosphate [cytosol] + H+ [cytosol] + H2S2O3 [cytosol]. thiosulfate transport via ABC system (EC 3.6.3.25, 7.3.2.d), encoded by HM1_RS03645.